MM130.1 (migp11/consistency-analysis): Glycogen metabolism
Organism: an organism or community that the file does not name
9 reactions and 1 gene.

1. Amylomaltase (maltotriose) (rxn08126), EC 2.4.1.25
   Amylotriose + Maltose <-> Maltotetraose + D-Glucose  (cytosol)
   Genes: GENE

2. Amylomaltase (maltotetraose) (rxn08127), EC 2.4.1.25
   Maltose + Maltotetraose <-> Maltopentaose + D-Glucose  (cytosol)
   Genes: GENE

3. Amylomaltase (maltopentaose) (rxn08128), EC 2.4.1.25
   Maltopentaose + Maltose <-> D-Glucose + Maltohexaose  (cytosol)
   Genes: GENE

4. Amylomaltase (maltohexaose) (rxn08129), EC 2.4.1.25
   Maltohexaose + Maltose <-> D-Glucose + Maltoheptaose  (cytosol)
   Genes: GENE

5. Maltodextrin phosphorylase (maltoheptaose) (rxn08943)
   Phosphate + H+ + Maltoheptaose <-> Maltohexaose + Glucose-1-phosphate  (cytosol)
   Genes: GENE

6. cpd00155 phosphorylase (rxn05740), EC 2.4.1.1
   Glycogen + Phosphate + H+ <-> glycogen(n-1) + Glucose-1-phosphate  (cytosol)
   Genes: GENE

7. Maltodextrin phosphorylase (maltopentaose) (rxn08941)
   Maltopentaose + Phosphate + H+ <-> Glucose-1-phosphate + Maltotetraose  (cytosol)
   Genes: GENE

8. Maltodextrin phosphorylase (maltohexaose) (rxn08942)
   Maltohexaose + Phosphate + H+ <-> Glucose-1-phosphate + Maltopentaose  (cytosol)
   Genes: GENE

9. glycogen synthase (ADPGlc) (rxn08615), EC 2.4.1.21
   ADPglucose + glycogen(n-1) <-> ADP + Glycogen  (cytosol)
   Genes: GENE